2751_or_mb1_mdr_rdr_dp_mb2_lib_bz_fix (JorgeAEP/JorgeEspejel_MasterThesis): Peptidoglycan Metabolism
Organism: an organism or community that the file does not name
4 reactions.
The model file names no subsystems; reactions are grouped by the subsystem or pathway that their identifiers have in BiGG, VMH, KEGG or MetaCyc, so a group may be only a fragment of its pathway.

- L-Lysine + ATP + UDP-N-acetylmuramoyl-L-alanyl-D-glutamate → ADP + Phosphate + UDP-N-acetylmuramoyl-L-alanyl-gamma-D-glutamyl-L-lysine + H+ in the cytosol. UDP-N-acetylmuramoyl-L-alanyl-D-glutamyl-L-lysine synthetase (gamma-glutamate) (EC 6.3.2.7), no gene assigned.
- D-Alanyl-D-alanine + ATP + UDP-N-acetylmuramoyl-L-alanyl-gamma-D-glutamyl-L-lysine → ADP + Phosphate + H+ + UDP-N-acetylmuramoyl-L-alanyl-gamma-D-glutamyl-L-lysyl-D-alanyl-D-alanine in the cytosol. UDP-N-acetylmuramoyl-L-alanyl-D-glutamyl-L-lysyl-D-alanyl-D-alanine synthetase (gamma-glutamate) (EC 6.3.2.10), no gene assigned.
- Undecaprenyl phosphate + UDP-N-acetylmuramoyl-L-alanyl-gamma-D-glutamyl-L-lysyl-D-alanyl-D-alanine → UMP + Undecaprenyl-diphospho-N-acetylmuramoyl-L-alanyl-gamma-D-glutamyl-L-lysyl-D-alanyl-D-alanine in the cytosol. Phospho-N-acetylmuramoyl-pentapeptide-transferase (gamma-glutamate) (EC 2.7.8.13), no gene assigned.
- Undecaprenyl-diphospho-N-acetylmuramoyl-L-alanyl-gamma-D-glutamyl-L-lysyl-D-alanyl-D-alanine + UDP-N-acetyl-D-glucosamine → H+ + Undecaprenyl-diphospho-N-acetylmuramoyl-(N-acetylglucosamine)-L-alanyl-gamma-D-glutamyl-L-lysyl-D-alanyl-D-alanine + UDP in the cytosol. UDP-N-acetylglucosamine-N-acetylmuramyl-(pentapeptide)pyrophosphoryl-undecaprenol N-acetylglucosamine transferase (EC 2.4.1.227), no gene assigned.